A KEGG organism pathway
Organism: Spiribacter roseus (Prokaryotes > Bacteria > other Gammaproteobacteria > Spiribacter)
Derived from the reference map by orthology, which does not show that the pathway is active here.

Reaction sequence 1:
1. D-Fructose 6-phosphate => D-Glucosamine 6-phosphate. L-Glutamine + D-Fructose 6-phosphate <=> L-Glutamate + D-Glucosamine 6-phosphate (R00768, EC 2.6.1.16). Catalysed by glutamine---fructose-6-phosphate transaminase (isomerizing): BBH56_08570.
2. D-Glucosamine 6-phosphate => alpha-D-Glucosamine 1-phosphate. alpha-D-Glucosamine 1-phosphate <=> D-Glucosamine 6-phosphate (R02060, EC 5.4.2.10). Catalysed by phosphoglucosamine mutase: BBH56_02310.
3. alpha-D-Glucosamine 1-phosphate => N-Acetyl-alpha-D-glucosamine 1-phosphate. Acetyl-CoA + alpha-D-Glucosamine 1-phosphate <=> CoA + N-Acetyl-alpha-D-glucosamine 1-phosphate (R05332, EC 2.3.1.157). Catalysed by bifunctional UDP-N-acetylglucosamine pyrophosphorylase / glucosamine-1-phosphate N-acetyltransferase: BBH56_08575.
4. N-Acetyl-alpha-D-glucosamine 1-phosphate => UDP-N-acetyl-alpha-D-glucosamine. UTP + N-Acetyl-alpha-D-glucosamine 1-phosphate <=> Diphosphate + UDP-N-acetyl-alpha-D-glucosamine (R00416, EC 2.7.7.23). Catalysed by bifunctional UDP-N-acetylglucosamine pyrophosphorylase / glucosamine-1-phosphate N-acetyltransferase: BBH56_08575.
5. UDP-N-acetyl-alpha-D-glucosamine => UDP-N-acetyl-3-(1-carboxyvinyl)-D-glucosamine. Phosphoenolpyruvate + UDP-N-acetyl-alpha-D-glucosamine <=> UDP-N-acetyl-3-(1-carboxyvinyl)-D-glucosamine + Orthophosphate (R00660, EC 2.5.1.7). Catalysed by UDP-N-acetylglucosamine 1-carboxyvinyltransferase: BBH56_06960.
6. UDP-N-acetyl-3-(1-carboxyvinyl)-D-glucosamine => UDP-N-acetylmuramate. UDP-N-acetylmuramate + NAD+ <=> UDP-N-acetyl-3-(1-carboxyvinyl)-D-glucosamine + NADH + H+ (R03191, EC 1.3.1.98). Catalysed by UDP-N-acetylmuramate dehydrogenase: BBH56_06835. Alternatively: UDP-N-acetylmuramate + NADP+ <=> UDP-N-acetyl-3-(1-carboxyvinyl)-D-glucosamine + NADPH + H+ (R03192, EC 1.3.1.98). Catalysed by UDP-N-acetylmuramate dehydrogenase: BBH56_06835.

Reaction sequence 2:
1. Sedoheptulose 7-phosphate <=> D-glycero-beta-D-manno-Heptose 7-phosphate (R05645, EC 5.3.1.28). Catalysed by D-sedoheptulose 7-phosphate isomerase: BBH56_06915.
2. D-glycero-beta-D-manno-Heptose 7-phosphate => D-glycero-beta-D-manno-Heptose 1,7-bisphosphate. ATP + D-glycero-beta-D-manno-Heptose 7-phosphate <=> ADP + D-glycero-beta-D-manno-Heptose 1,7-bisphosphate (R05646, EC 2.7.1.167). Catalysed by D-beta-D-heptose 7-phosphate kinase / D-beta-D-heptose 1-phosphate adenosyltransferase: BBH56_09280.
3. D-glycero-beta-D-manno-Heptose 1,7-bisphosphate => D-glycero-beta-D-manno-Heptose 1-phosphate. D-glycero-beta-D-manno-Heptose 1,7-bisphosphate + H2O <=> D-glycero-beta-D-manno-Heptose 1-phosphate + Orthophosphate (R05647, EC 3.1.3.82). Catalysed by D-glycero-D-manno-heptose 1,7-bisphosphate phosphatase: BBH56_08695.
4. D-glycero-beta-D-manno-Heptose 1-phosphate => ADP-D-glycero-beta-D-manno-heptose. ATP + D-glycero-beta-D-manno-Heptose 1-phosphate <=> Diphosphate + ADP-D-glycero-beta-D-manno-heptose (R05644, EC 2.7.7.70). Catalysed by D-beta-D-heptose 7-phosphate kinase / D-beta-D-heptose 1-phosphate adenosyltransferase: BBH56_09280.
5. ADP-D-glycero-beta-D-manno-heptose <=> ADP-L-glycero-beta-D-manno-heptose (R05176, EC 5.1.3.20). Catalysed by ADP-L-glycero-D-manno-heptose 6-epimerase: BBH56_09235.

Reaction sequence 3:
1. 1,6-Anhydro-N-acetyl-beta-muramate => N-Acetylmuramic acid 6-phosphate. ATP + 1,6-Anhydro-N-acetyl-beta-muramate + H2O <=> ADP + N-Acetylmuramic acid 6-phosphate (R12755, EC 2.7.1.170). Catalysed by anhydro-N-acetylmuramic acid kinase: BBH56_07800.
2. N-Acetylmuramic acid 6-phosphate => N-Acetylmuramate. N-Acetylmuramic acid 6-phosphate + H2O <=> N-Acetylmuramate + Orthophosphate (R11785, EC 3.1.3.105). Catalysed by N-acetyl-D-muramate 6-phosphate phosphatase: BBH56_02575.
3. N-Acetylmuramate => N-Acetylmuramic acid alpha-1-phosphate. N-Acetylmuramate + ATP <=> N-Acetylmuramic acid alpha-1-phosphate + ADP (R11024, EC 2.7.1.221). Catalysed by N-acetylmuramate 1-kinase: BBH56_07210.
4. N-Acetylmuramic acid alpha-1-phosphate => UDP-N-acetylmuramate. N-Acetylmuramic acid alpha-1-phosphate + UTP <=> UDP-N-acetylmuramate + Diphosphate (R11025, EC 2.7.7.99). Catalysed by N-acetyl-alpha-D-muramate 1-phosphate uridylyltransferase: BBH56_07205.

Reaction sequence 4:
1. alpha-D-Glucose => alpha-D-Glucose 6-phosphate. ATP + alpha-D-Glucose <=> ADP + alpha-D-Glucose 6-phosphate (R01786, EC 2.7.1.2). Catalysed by glucokinase: BBH56_03245.
2. alpha-D-Glucose 6-phosphate => D-Glucose 1-phosphate. D-Glucose 1-phosphate <=> alpha-D-Glucose 6-phosphate (R00959, EC 5.4.2.2). Catalysed by phosphomannomutase / phosphoglucomutase: BBH56_00225.
3. D-Glucose 1-phosphate => UDP-glucose. UTP + D-Glucose 1-phosphate <=> Diphosphate + UDP-glucose (R00289, EC 2.7.7.9). Catalysed by UTP--glucose-1-phosphate uridylyltransferase: BBH56_02655.

Reaction sequence 5:
1. D-Fructose 6-phosphate <=> D-Mannose 6-phosphate. D-Mannose 6-phosphate <=> D-Fructose 6-phosphate (R00772, EC 5.3.1.8). Catalysed by mannose-1-phosphate guanylyltransferase / mannose-6-phosphate isomerase: BBH56_07325.
2. D-Mannose 6-phosphate <=> D-Mannose 1-phosphate (R01818, EC 5.4.2.8). Catalysed by phosphomannomutase: BBH56_08355; phosphomannomutase / phosphoglucomutase: BBH56_00225.
3. D-Mannose 1-phosphate => GDP-mannose. GTP + D-Mannose 1-phosphate <=> Diphosphate + GDP-mannose (R00885, EC 2.7.7.13). Catalysed by mannose-1-phosphate guanylyltransferase / mannose-6-phosphate isomerase: BBH56_07325.

Reaction sequence 6:
1. UDP-glucose => UDP-glucuronate. UDP-glucose + H2O + 2 NAD+ <=> UDP-glucuronate + 2 NADH + 2 H+ (R00286, EC 1.1.1.22). Catalysed by UDPglucose 6-dehydrogenase: BBH56_07330.
2. UDP-glucuronate <=> UDP-D-galacturonate (R01385, EC 5.1.3.6). Catalysed by UDP-glucuronate 4-epimerase: BBH56_08350.

Reaction sequence 7 (genes listed for only part of it):
1. D-Ribulose 5-phosphate => D-Arabinose 5-phosphate. D-Arabinose 5-phosphate <=> D-Ribulose 5-phosphate (R01530, EC 5.3.1.13). Catalysed by arabinose-5-phosphate isomerase: BBH56_06995.
2. D-Arabinose 5-phosphate => 3-Deoxy-D-manno-octulosonate 8-phosphate. 3-Deoxy-D-manno-octulosonate 8-phosphate + Orthophosphate <=> Phosphoenolpyruvate + D-Arabinose 5-phosphate + H2O (R03254, EC 2.5.1.55). Catalysed by 2-dehydro-3-deoxyphosphooctonate aldolase (KDO 8-P synthase): BBH56_04260.
3. 3-Deoxy-D-manno-octulosonate 8-phosphate => 3-Deoxy-D-manno-octulosonate. Reaction R03350. No gene is listed for this step.
4. 3-Deoxy-D-manno-octulosonate => CMP-3-deoxy-D-manno-octulosonate. CTP + 3-Deoxy-D-manno-octulosonate <=> Diphosphate + CMP-3-deoxy-D-manno-octulosonate (R03351, EC 2.7.7.38). Catalysed by 3-deoxy-manno-octulosonate cytidylyltransferase (CMP-KDO synthetase): BBH56_03995.

Reaction sequence 8 (genes listed for only part of it):
1. Sedoheptulose 7-phosphate <=> D-glycero-alpha-D-manno-Heptose 7-phosphate (R09769, EC 5.3.1.28). Catalysed by D-sedoheptulose 7-phosphate isomerase: BBH56_06915.
2. D-glycero-alpha-D-manno-Heptose 7-phosphate => D-glycero-alpha-D-manno-Heptose 1,7-bisphosphate. Reaction R09770. No gene is listed for this step.
3. D-glycero-alpha-D-manno-Heptose 1,7-bisphosphate => D-glycero-alpha-D-manno-Heptose 1-phosphate. D-glycero-alpha-D-manno-Heptose 1,7-bisphosphate + H2O <=> D-glycero-alpha-D-manno-Heptose 1-phosphate + Orthophosphate (R09771, EC 3.1.3.83). Catalysed by D-glycero-D-manno-heptose 1,7-bisphosphate phosphatase: BBH56_08695.
4. D-glycero-alpha-D-manno-Heptose 1-phosphate => GDP-D-glycero-alpha-D-manno-heptose. Reaction R09772. No gene is listed for this step.

Reaction sequence 9 (genes listed for only part of it):
1. UDP-N-acetyl-alpha-D-glucosamine => UDP-N-acetyl-2-amino-2-deoxy-D-glucuronate. UDP-N-acetyl-alpha-D-glucosamine + 2 NAD+ + H2O <=> UDP-N-acetyl-2-amino-2-deoxy-D-glucuronate + 2 NADH + 2 H+ (R00421, EC 1.1.1.136). Catalysed by UDP-N-acetyl-D-glucosamine/UDP-N-acetyl-D-galactosamine dehydrogenase: BBH56_08335.
2. UDP-N-acetyl-2-amino-2-deoxy-D-glucuronate <=> UDP-N-acetyl-D-galactosaminuronic acid. Reaction R08706. No gene is listed for this step.
3. From the substrate of step 1: UDP-N-acetyl-alpha-D-glucosamine <=> UDP-N-acetyl-D-galactosamine. Reaction R00418. No gene is listed for this step.
4. UDP-N-acetyl-D-galactosamine => UDP-N-acetyl-D-galactosaminuronic acid. UDP-N-acetyl-D-galactosamine + 2 NAD+ + H2O <=> UDP-N-acetyl-D-galactosaminuronic acid + 2 NADH + 2 H+ (R06894, EC 1.1.1.-). Catalysed by UDP-N-acetyl-D-glucosamine/UDP-N-acetyl-D-galactosamine dehydrogenase: BBH56_08335.

Further reactions:
* dTDP-glucose => dTDP-4-oxo-6-deoxy-D-glucose. dTDP-glucose <=> dTDP-4-oxo-6-deoxy-D-glucose + H2O (R06513, EC 4.2.1.46). Catalysed by dTDP-glucose 4,6-dehydratase: BBH56_08265.
* CDP-4-dehydro-6-deoxy-D-glucose => CDP-4-dehydro-3,6-dideoxy-D-glucose. CDP-4-dehydro-3,6-dideoxy-D-glucose + NAD+ + H2O <=> CDP-4-dehydro-6-deoxy-D-glucose + NADH + H+ (R03391, EC 1.17.1.1). Catalysed by CDP-4-dehydro-6-deoxyglucose reductase, E3: BBH56_00415.
* CDP-4-dehydro-6-deoxy-D-glucose => CDP-4-dehydro-3,6-dideoxy-D-glucose. CDP-4-dehydro-3,6-dideoxy-D-glucose + NADP+ + H2O <=> CDP-4-dehydro-6-deoxy-D-glucose + NADPH + H+ (R03392, EC 1.17.1.1). Catalysed by CDP-4-dehydro-6-deoxyglucose reductase, E3: BBH56_00415.
* UDP-glucuronate => UDP-D-xylose. UDP-glucuronate <=> UDP-D-xylose + CO2 (R01384, EC 4.1.1.35). Catalysed by UDP-glucuronate decarboxylase: BBH56_09265.
* UDP-glucose <=> UDP-alpha-D-galactose (R00291, EC 5.1.3.2). Catalysed by UDP-glucose 4-epimerase: BBH56_08270.
* alpha-D-Glucose 6-phosphate <=> D-Fructose 6-phosphate (R13199, EC 5.3.1.9). Catalysed by glucose-6-phosphate isomerase: BBH56_01830.
* N-Acetyl-D-glucosamine => N-Acetyl-alpha-D-glucosamine 1-phosphate. N-Acetyl-D-glucosamine + ATP <=> N-Acetyl-alpha-D-glucosamine 1-phosphate + ADP (R08968, EC 2.7.1.162, 2.7.1.-). Catalysed by N-acetylmuramate 1-kinase: BBH56_07210.

This pathway is Biosynthesis of nucleotide sugars - Spiribacter roseus.
KEGG pathway sros01250
Class: Pathway map

Modules complete in this genome:
* ADP-LDmanHep biosynthesis, sedoheptulose-7P => ADP-LDmanHep (M00064)
* UDP-Glc biosynthesis, Glc => UDP-Glc (M00549)
* UDP-GlcNAc biosynthesis, prokaryotes, Fru-6P => UDP-GlcNAc (M00909)
* UDP-MurNAc biosynthesis, Fru-6P => UDP-MurNAc (M00995)
* UDP-GlcA/GalA biosynthesis, UDP-Glc => UDP-GlcA => UDP-GalA (M00999)
* UDP-MurNAc biosynthesis, anhMurNAc => UDP-MurNAc (M00996)
* GDP-Man biosynthesis, Fru-6P => GDP-Man (M01000)
